Pathway: Porphyrin metabolism - Helicobacter pylori 51
KEGG pathway hpd00860
Organism: Helicobacter pylori 51 (Prokaryotes > Bacteria > Campylobacterota > Helicobacter)
Genes are placed on KEGG's reference pathway by orthology. The organism may not use every step.
Class: Metabolism > Metabolism of cofactors and vitamins

[Heme biosynthesis, plants and bacteria, glutamate => heme (module M00121, complete in this genome)]
(1) L-Glutamate => L-Glutamyl-tRNA(Glu). tRNA(Glu) + L-Glutamate + ATP <=> L-Glutamyl-tRNA(Glu) + Diphosphate + AMP (R05578, EC 6.1.1.17). Catalysed by glutamyl-tRNA synthetase: gltX (KHP_0440).
(2) L-Glutamyl-tRNA(Glu) => (S)-4-Amino-5-oxopentanoate. L-Glutamyl-tRNA(Glu) + NADPH + H+ <=> (S)-4-Amino-5-oxopentanoate + tRNA(Glu) + NADP+ (R04109, EC 1.2.1.70). Catalysed by glutamyl-tRNA reductase: hemA (KHP_0238).
(3) (S)-4-Amino-5-oxopentanoate => 5-Aminolevulinate. 5-Aminolevulinate <=> (S)-4-Amino-5-oxopentanoate (R02272, EC 5.4.3.8). Catalysed by glutamate-1-semialdehyde 2,1-aminomutase: hemL (KHP_0303).
(4) 5-Aminolevulinate => Porphobilinogen. 2 5-Aminolevulinate <=> Porphobilinogen + 2 H2O (R00036, EC 4.2.1.24). Catalysed by porphobilinogen synthase: hemB (KHP_0161).
(5) Porphobilinogen => Hydroxymethylbilane. 4 Porphobilinogen + H2O <=> Hydroxymethylbilane + 4 Ammonia (R00084, EC 2.5.1.61). Catalysed by hydroxymethylbilane synthase: hemC (KHP_0236).
(6) Hydroxymethylbilane => Uroporphyrinogen III. Hydroxymethylbilane <=> Uroporphyrinogen III + H2O (R03165, EC 4.2.1.75). Catalysed by uroporphyrinogen-III synthase: hemD (KHP_1120).
(7) Uroporphyrinogen III => Coproporphyrinogen III. Uroporphyrinogen III <=> Coproporphyrinogen III + 4 CO2 (R03197, EC 4.1.1.37). Catalysed by uroporphyrinogen decarboxylase: hemE (KHP_0714).
(8) Coproporphyrinogen III => Protoporphyrinogen IX. Coproporphyrinogen III + 2 S-Adenosyl-L-methionine <=> Protoporphyrinogen IX + 2 CO2 + 2 L-Methionine + 2 5'-Deoxyadenosine (R06895, EC 1.3.98.3). Catalysed by oxygen-independent coproporphyrinogen III oxidase: hemN (KHP_0656).
(9) Protoporphyrinogen IX => Protoporphyrin. Protoporphyrinogen IX + 3 Acceptor <=> Protoporphyrin + 3 Reduced acceptor (R12605, EC 1.3.99.-). Catalysed by protoporphyrinogen IX oxidase: KHP_1335.
(10) Protoporphyrin => Heme. Protoporphyrin + Fe2+ <=> Heme + 2 H+ (R00310, EC 4.98.1.1). Catalysed by protoporphyrin/coproporphyrin ferrochelatase: hemH (KHP_0980).

[Further reactions]
* Coproporphyrin III => Fe-coproporphyrin III. Fe-coproporphyrin III + 2 H+ <=> Coproporphyrin III + Fe2+ (R11329, EC 4.99.1.9). Catalysed by protoporphyrin/coproporphyrin ferrochelatase: hemH.
* Uroporphyrinogen I => Coproporphyrinogen I. Uroporphyrinogen I <=> Coproporphyrinogen I + 4 CO2 (R04972, EC 4.1.1.37). Catalysed by uroporphyrinogen decarboxylase: hemE.
* Heme => Biliverdin-IX-delta + Fe2+. Heme + 3 Reduced acceptor + 3 Oxygen <=> Biliverdin-IX-delta + CO + Fe2+ + 3 Acceptor + 3 H2O (R11816, EC 1.14.99.58). Catalysed by heme oxygenase (biliverdin-IX-beta and delta-forming): KHP_0311.
* Heme => Biliverdin-IX-beta + Fe2+. Heme + 3 Reduced acceptor + 3 Oxygen <=> Biliverdin-IX-beta + CO + Fe2+ + 3 Acceptor + 3 H2O (R11817, EC 1.14.99.58). Catalysed by heme oxygenase (biliverdin-IX-beta and delta-forming): KHP_0311.

[Modules complete in this genome]
* Heme biosynthesis, plants and bacteria, glutamate => heme (M00121)
